filtered-Reactions.tbl (DriesClose/Validation-PaRMMoSaHN): glycogen degradation II
Organism: an organism or community that the file does not name
10 reactions and 3 genes.

1. ATP:beta-D-glucose 6-phosphotransferase, EC 2.7.1.1, 2.7.1.2
   beta-D-Glucose + ATP => H+ + ADP + beta-D-Glucose 6-phosphate  (cytosol)
   Genes: KDHFCO_11945

2. 1,4-alpha-D-Glucan:orthophosphate alpha-D-glucosyltransferase, EC 2.4.1.1
   Phosphate + Starch => Glucose-1-phosphate + Amylose  (cytosol)
   Genes: KDHFCO_09675

3. glycogen phosphorylase, EC 2.4.1.1
   Phosphate + branching glycogen <=> Glucose-1-phosphate + glycogen(n-1)branch  (cytosol)
   Genes: KDHFCO_09675

4. Amylomaltase (maltotriose), EC 2.4.1.25, 2.4.1.3
   Maltose + Amylotriose <=> D-Glucose + Maltotetraose  (cytosol)
   Genes: KDHFCO_03925

5. ATP:D-glucose 6-phosphotransferase, EC 2.7.1.1, 2.7.1.2
   D-Glucose + ATP => H+ + ADP + D-glucose-6-phosphate  (cytosol)
   Genes: KDHFCO_11945

6. Amylomaltase (maltotetraose), EC 2.4.1.25, 2.4.1.3
   Maltose + Maltotetraose <=> D-Glucose + Maltopentaose  (cytosol)
   Genes: KDHFCO_03925

7. Amylomaltase (maltopentaose), EC 2.4.1.25, 2.4.1.3
   Maltose + Maltopentaose <=> D-Glucose + Maltohexaose  (cytosol)
   Genes: KDHFCO_03925

8. Amylomaltase (maltohexaose), EC 2.4.1.25, 2.4.1.3
   Maltose + Maltohexaose <=> D-Glucose + Maltoheptaose  (cytosol)
   Genes: KDHFCO_03925

9. ATP:alpha-D-glucose 6-phosphotransferase, EC 2.7.1.1, 2.7.1.2
   ATP + ALPHA-D-GLUCOSE => H+ + ADP + 6-O-phosphonato-alpha-D-glucopyranose  (cytosol)
   Genes: KDHFCO_11945

10. R06185, EC 2.4.1.1
   Phosphate + Dextrin => Glucose-1-phosphate + Amylose  (cytosol)
   Genes: KDHFCO_09675